Brevinema_sp_NWS_MAG_00003_testmultiplegenomes (TheMEMOLab/SalmonMicrobialGenomeAtlas_SMGA): Reactions with no subsystem
Organism: an organism or community that the file does not name
4 reactions and 2 genes.

- H+ + Menaquinone 8 + NADH => Menaquinol 8 + NAD+ in the cytosol. NADH dehydrogenase (menaquinone-8 & 0 protons), encoded by Brevinema_sp._NWS_MAG_00003__testmultiplegenomes.RAST.CDS.1086 or Brevinema_sp._NWS_MAG_00003__testmultiplegenomes.RAST.CDS.1035.
- H+ + NADH + Ubiquinone-8 => NAD+ + Ubiquinol-8 in the cytosol. NADH dehydrogenase (ubiquinone-8 ), encoded by Brevinema_sp._NWS_MAG_00003__testmultiplegenomes.RAST.CDS.1086 or Brevinema_sp._NWS_MAG_00003__testmultiplegenomes.RAST.CDS.1035.
- 2-Demethylmenaquinone 8 + H+ + NADH => 2-Demethylmenaquinol 8 + NAD+ in the cytosol. NADH dehydrogenase (demethylmenaquinone-8 & 0 protons), encoded by Brevinema_sp._NWS_MAG_00003__testmultiplegenomes.RAST.CDS.1086 or Brevinema_sp._NWS_MAG_00003__testmultiplegenomes.RAST.CDS.1035.
- 0.00280616 10-Formyltetrahydrofolate + 0.00280616 2-Demethylmenaquinone 8 + 0.00280616 5-Methyltetrahydrofolate + 0.00280616 acyl carrier protein + 0.0250106 Peptidoglycan polymer (n subunits) + 0.00280616 Adenosylcobalamin + 0.427934 L-alanine + 0.00280616 S-Adenosyl-L-methionine + 0.246697 L-arginine + 0.200831 L-asparagine + 0.200831 L-aspartate + 40.1102 ATP + 0.00280616 Biotin + 0.00280616 calcium(2+) + 0.00280616 Chloride + 0.0311453 cardiolipin (tetraoctadecanoyl, n-C18:0) + 0.00280616 CoA + 0.00280616 Co2+ + 0.0250106 core oligosaccharide lipid A + 0.0841036 CTP + 0.00280616 Cu2+ + 0.0761465 L-cysteine + 0.0215677 dATP + 0.0104794 dCTP + 0.0104794 dGTP + DNA replication + 0.0215677 dTTP + 0.00280616 FAD + 0.00280616 Fe2+ + 0.00280616 Fe3+ + 0.00280616 FMN + 0.219088 L-glutamine + 0.219088 L-glutamate + 0.50987 Glycine + 0.00280616 Reduced glutathione + 0.135407 GTP + 35.5403 H2O + 0.0792636 L-histidine + 0.241799 L-isoleucine + 0.00280616 potassium + 0.375389 L-leucine + 0.285438 L-lysine + 0.127801 L-methionine + 0.00280616 magnesium + 0.00280616 Mn2+ + 0.00280616 Menaquinone 8 + 0.00280616 NAD+ + 0.00280616 NADP+ + 0.0311453 phosphatidylethanolamine (dioctadecanoyl, n-C18:0) + 0.0311453 Phosphatidylglycerol (dioctadecanoyl, n-C18:0) + 0.154519 L-phenylalanine + 0.00280616 Protoheme + 0.184355 L-proline + Protein biosynthesis + 0.00280616 Putrescine + 0.00280616 Pyridoxal 5-phosphate + 0.00280616 Ubiquinone-8 + 0.00280616 Riboflavin + RNA transcription + 0.179456 L-serine + 0.00280616 Siroheme + 0.00280616 sulfate + 0.00280616 Spermidine + 0.00280616 5,6,7,8-Tetrahydrofolate + 0.00280616 Thiamine diphosphate + 0.211073 L-threonine + 0.0472019 L-tryptophan + 0.120677 L-tyrosine + 0.00280616 UDP-N-acetyl-alpha-D-glucosamine(2-) + 0.0250106 Undecaprenyl diphosphate + 0.0908319 UTP + 0.352233 L-valine + 0.00280616 Zinc => 0.0250106 Peptidoglycan polymer (n-1 subunits) + 40 ADP + 0.00280616 apoprotein + Produced biomass + 0.00280616 Cobinamide + 0.00280616 5,6-Dimethylbenzimidazole + 40 H+ + 39.9972 phosphate + 0.484612 Diphosphate in the cytosol. bio1, no gene assigned.

Genes: Brevinema_sp._NWS_MAG_00003__testmultiplegenomes.RAST.CDS.1086, Brevinema_sp._NWS_MAG_00003__testmultiplegenomes.RAST.CDS.1035